One subsystem of iCN718 strain model 470.2673, a genome-scale metabolic model of Acinetobacter baumannii strain 470.2673: 14 reactions and 15 genes.

- 2-Oxoglutarate + L-Leucine ⇌ 4-Methyl-2-oxopentanoate + L-Glutamate in the cytosol. Leucine transaminase (EC 2.6.1.42, 2.6.1.6, 2.6.1.67), encoded by ABAYE0577.
- 2-Oxoglutarate + L-Isoleucine ⇌ (S)-3-Methyl-2-oxopentanoate + L-Glutamate in the cytosol. Isoleucine transaminase (EC 2.6.1.42), encoded by ABAYE0577.
- (S)-2-Acetolactate + H+ + Nicotinamide adenine dinucleotide phosphate - reduced → (R)-2,3-Dihydroxy-3-methylbutanoate + Nicotinamide adenine dinucleotide phosphate in the cytosol. Ketol-acid reductoisomerase (2,3-dihydroxy-3-methylbutanoate) (EC 1.1.1.383, 1.1.1.86), encoded by ABAYE3238.
- (R)-2,3-Dihydroxy-3-methylbutanoate → 3-Methyl-2-oxobutanoate + H2O in the cytosol. Dihydroxy-acid dehydratase (2,3-dihydroxy-3-methylbutanoate) (EC 4.2.1.9), encoded by ABAYE0023 or ABAYE1724 or ABAYE1781.
- 3-Methyl-2-oxobutanoate + Acetyl-CoA + H2O ⇌ 3-Carboxy-3-hydroxy-4-methylpentanoate + Coenzyme A + H+ in the cytosol. 2-isopropylmalate synthase (EC 2.3.3.13), encoded by ABAYE3292.
- 3-Carboxy-3-hydroxy-4-methylpentanoate ⇌ 3-Carboxy-2-hydroxy-4-methylpentanoate + H2O in the cytosol. IP3DH, encoded by ABAYE3359 and ABAYE3360.
- 3-Carboxy-2-hydroxy-4-methylpentanoate + Nicotinamide adenine dinucleotide → 3-Carboxy-4-methyl-2-oxopentanoate + H+ + Nicotinamide adenine dinucleotide - reduced in the cytosol. 3-isopropylmalate dehydrogenase (EC 1.1.1.85), encoded by ABAYE3357.
- 3-Carboxy-4-methyl-2-oxopentanoate + H+ → 4-Methyl-2-oxopentanoate + CO2 in the cytosol. 2-Oxo-4-methyl-3-carboxypentanoate decarboxylation (EC 1.1.1.85), no gene assigned.
- 2-Oxobutanoate + H+ + Pyruvate → (S)-2-Aceto-2-hydroxybutanoate + CO2 in the cytosol. 2-aceto-2-hydroxybutanoate synthase (EC 2.2.1.6), encoded by ABAYE2836 or (ABAYE3239 and ABAYE3240).
- (S)-2-Aceto-2-hydroxybutanoate + H+ + Nicotinamide adenine dinucleotide phosphate - reduced → (R)-2,3-Dihydroxy-3-methylpentanoate + Nicotinamide adenine dinucleotide phosphate in the cytosol. Ketol-acid reductoisomerase (2-Acetolactate) (EC 1.1.1.86), encoded by ABAYE3238.
- (R)-2,3-Dihydroxy-3-methylpentanoate → (S)-3-Methyl-2-oxopentanoate + H2O in the cytosol. Dihydroxy-acid dehydratase (2,3-dihydroxy-3-methylpentanoate) (EC 4.2.1.9), encoded by ABAYE0023 or ABAYE1724 or ABAYE1781.
- ATP C10H12N5O13P3 + L-Leucine + TRNA(Leu) → AMP C10H12N5O7P + L-Leucyl-tRNA(Leu) + Diphosphate in the cytosol. Leucyl-tRNA synthetase (EC 6.1.1.4), encoded by ABAYE3244.
- ATP C10H12N5O13P3 + TRNA(Val) + L-Valine → AMP C10H12N5O7P + Diphosphate + L-Valyl-tRNA(Val) in the cytosol. Valyl-tRNA synthetase (EC 6.1.1.9), encoded by ABAYE0740.
- ATP C10H12N5O13P3 + L-Isoleucine + TRNA(Ile) → AMP C10H12N5O7P + L-Isoleucyl-tRNA(Ile) + Diphosphate in the cytosol. Isoleucyl-tRNA synthetase (EC 6.1.1.5), encoded by ABAYE3852.

Genes: ABAYE3292, ABAYE0577, ABAYE3238, ABAYE0023, ABAYE1724, ABAYE1781, ABAYE2836, ABAYE3239, ABAYE3240, ABAYE3357, ABAYE3244, ABAYE0740, ABAYE3852, ABAYE3359, ABAYE3360

Subsystem: Valine, leucine and isoleucine biosynthesis